Purine and pyrimidine metabolism in Leuconostoc mesenteroides subsp. mesenteroides ATCC 8293
Subsystem of Koduru2022 - Leuconostoc mesenteroides subsp. mesenteroides ATCC 8293 (saranicolesousa/Project), a genome-scale metabolic model of Leuconostoc mesenteroides subsp. mesenteroides ATCC 8293. It holds 108 reactions and 75 genes.

- ADP + Reduced thioredoxin => Deoxy adenosine diphosphate + H2O + Oxidized thioredoxin in the cytoplasm. ribonucleoside-diphosphate reductase (ADP) (EC 1.17.4.1), encoded by nrdE [LEUM_RS01225] and nrdF [LEUM_RS01235].
- ATP + Deoxy adenosine diphosphate => ADP + Deoxy adenosine triphosphate in the cytoplasm. nucleoside-diphosphate kinase (ATP:dADP) (EC 2.7.4.6), encoded by ndk [LEUM_RS07690].
- Deoxy adenosine triphosphate + Guanosine monophosphate <=> Deoxy adenosine diphosphate + Guanosine diphosphate in the cytoplasm. guanylate kinase (GMP:dATP) (EC 2.7.4.8), encoded by gmk [LEUM_RS08345].
- Guanosine diphosphate + Reduced thioredoxin => Deoxy guanosine diphosphate + H2O + Oxidized thioredoxin in the cytoplasm. ribonucleoside-diphosphate reductase (GDP) (EC 1.17.4.1), encoded by nrdE [LEUM_RS01225] and nrdF [LEUM_RS01235].
- ATP + Deoxy guanosine diphosphate => ADP + Deoxy guanosine triphosphate in the cytoplasm. nucleoside-diphosphate kinase (ATP:dGDP) (EC 2.7.4.6), encoded by ndk [LEUM_RS07690].
- Cytidine triphosphate + Reduced thioredoxin <=> Deoxy cytidine triphosphate + H2O + Oxidized thioredoxin in the cytoplasm. ribonucleoside-triphosphate reductase (EC 1.17.4.2), encoded by nrdG [LEUM_RS07525] or nrdD [LEUM_RS07530].
- Deoxy cytidine triphosphate + H2O => Deoxy cytidine monophosphate + H+ + Diphosphate in the cytoplasm. Nucleoside triphosphate pyrophosphorylase (dctp) (EC 3.6.1.19), encoded by LEUM_RS01850.
- ATP + Deoxy cytidine monophosphate <=> ADP + Deoxy cytidine diphosphate in the cytoplasm. cytidylate kinase (dCMP) (EC 2.7.4.14), encoded by cmk [LEUM_RS06315].
- ATP + Deoxy cytidine diphosphate => ADP + Deoxy cytidine triphosphate in the cytoplasm. nucleoside-diphosphate kinase (ATP:dCDP) (EC 2.7.4.6), encoded by ndk [LEUM_RS07690].
- Deoxy cytidine monophosphate + H2O => Deoxycytidine + Phosphate in the cytoplasm. 2'-Deoxycytidine 5'-monophosphate phosphohydrolase (EC 3.1.3.5), encoded by LEUM_RS06455.
- Deoxycytidine + H2O + H+ <=> Deoxyuridine + Ammonium in the cytoplasm. cytidine deaminase (EC 3.5.4.5), encoded by LEUM_RS02160.
- ATP + Deoxyuridine => ADP + Deoxy uridine monophosphate + H+ in the cytoplasm. ATP:deoxyuridine 5'-phosphotransferase (EC 2.7.1.21), encoded by LEUM_RS09255 or LEUM_RS08705.
- Deoxy uridine monophosphate + 5,10-Methylenetetrahydrofolate <=> 7,8-Dihydrofolate + Deoxy thymidine monophosphate in the cytoplasm. thymidylate synthase (EC 2.1.1.45), encoded by LEUM_RS02235 or LEUM_RS07105.
- ATP + Deoxy thymidine monophosphate <=> ADP + deoxy thymidine diphosphate in the cytoplasm. dTMP kinase (EC 2.7.4.9), encoded by tmk [LEUM_RS01345].
- ATP + deoxy thymidine diphosphate => ADP + Deoxy thymidine triphosphate in the cytoplasm. ATP:nucleoside-diphosphate phosphatransferase (EC 2.7.4.6), encoded by ndk [LEUM_RS07690].
- Deoxy thymidine triphosphate + H2O => Deoxy thymidine monophosphate + H+ + Diphosphate in the cytoplasm. Nucleoside triphosphate pyrophosphorylase (dttp) (EC 3.6.1.19), encoded by LEUM_RS01850.
- Deoxy thymidine monophosphate + H2O => Phosphate + Thymidine in the cytoplasm. 5'-nucleotidase (dTMP) (EC 3.1.3.5), encoded by LEUM_RS06455.
- ATP + Thymidine => ADP + Deoxy thymidine monophosphate + H+ in the cytoplasm. thymidine kinase (ATP:thymidine) (EC 2.7.1.21), encoded by LEUM_RS09255 or LEUM_RS08705.
- Guanosine triphosphate + Thymidine => Deoxy thymidine monophosphate + Guanosine diphosphate + H+ in the cytoplasm. thymidine kinase (GTP:Thymidine) (EC 2.7.1.21), encoded by LEUM_RS09255 or LEUM_RS08705.
- ATP + Guanosine diphosphate => ADP + Guanosine triphosphate in the cytoplasm. nucleoside-diphosphate kinase (ATP:GDP) (EC 2.7.4.6), encoded by ndk [LEUM_RS07690].
- Guanosine triphosphate + Reduced thioredoxin => Deoxy guanosine triphosphate + H2O + Oxidized thioredoxin in the cytoplasm. ribonucleoside-triphosphate reductase (EC 1.17.4.2), encoded by nrdG [LEUM_RS07525] or nrdD [LEUM_RS07530].
- Reduced thioredoxin + Uridine triphosphate <=> Deoxy uridine triphosphate + H2O + Oxidized thioredoxin in the cytoplasm. ribonucleoside-triphosphate reductase (EC 1.17.4.2), encoded by nrdG [LEUM_RS07525] or nrdD [LEUM_RS07530].
- Deoxy uridine triphosphate + H2O => Deoxy uridine monophosphate + H+ + Diphosphate in the cytoplasm. dUTP diphosphatase (EC 3.6.1.23), encoded by LEUM_RS00745.
- ATP + Deoxy uridine monophosphate <=> ADP + Deoxy uridine diphosphate in the cytoplasm. ATP:dTMP phosphotransferase (EC 2.7.4.9), encoded by tmk [LEUM_RS01345].
- ATP + Deoxy uridine diphosphate => ADP + Deoxy uridine triphosphate in the cytoplasm. nucleoside-diphosphate kinase (ATP:dUDP) (EC 2.7.4.6), encoded by ndk [LEUM_RS07690].
- Deoxy uridine monophosphate + H2O => Deoxyuridine + Phosphate in the cytoplasm. 2'-Deoxyuridine 5'-monophosphate phosphohydrolase (EC 3.1.3.5), encoded by LEUM_RS06455.
- Deoxy cytidine monophosphate + H2O + H+ <=> Deoxy uridine monophosphate + Ammonium in the cytoplasm. dCMP aminohydrolase (EC 3.5.4.12), encoded by LEUM_RS02240.
- ATP + Guanosine triphosphate => AMP + Guanosine 3'-diphosphate 5'-triphosphate in the cytoplasm. GTP diphosphokinase (EC 2.7.6.5), encoded by LEUM_RS06670.
- Guanosine 3'-diphosphate 5'-triphosphate + H2O => H+ + Phosphate + Guanosine 3',5'-bis(diphosphate) in the cytoplasm. guanosine 3'-diphosphate 5'-triphosphate 5'-phosphohydrolase (EC 3.6.1.40), encoded by LEUM_RS06645 or LEUM_RS01615 or ppx [LEUM_RS01180] or LEUM_RS01170.
- H2O + Guanosine 3',5'-bis(diphosphate) => Guanosine diphosphate + H+ + Diphosphate in the cytoplasm. guanosine-3',5'-bis(diphosphate) 3'-diphosphatase (EC 3.1.7.2), encoded by LEUM_RS06670.
- ATP + Guanosine diphosphate => AMP + Guanosine 3',5'-bis(diphosphate) in the cytoplasm. GDP diphosphokinase (EC 2.7.6.5), encoded by LEUM_RS06670.
- Guanosine triphosphate + H2O => Guanosine monophosphate + H+ + Diphosphate in the cytoplasm. Nucleoside triphosphate pyrophosphorylase (gtp) (EC 3.6.1.19), encoded by LEUM_RS02980.
- Guanosine monophosphate + 2 H+ + NADPH <=> Inosine monophosphate + NADP+ + Ammonium in the cytoplasm. GMP reductase (EC 1.7.1.7), encoded by LEUM_RS03160.
- H2O + Inosine monophosphate + NAD+ => H+ + NADH + Xanthosine 5'-phosphate in the cytoplasm. IMP dehydrogenase (EC 1.1.1.205), encoded by guaB [LEUM_RS03155].
- H2O + Xanthosine 5'-phosphate => Phosphate + Xanthosine in the cytoplasm. 5'-nucleotidase (XMP) (EC 3.1.3.5), encoded by LEUM_RS06455.
- H2O + Xanthosine => D-Ribose + Xanthine in the cytoplasm. Xanthosine ribohydrolase (EC 3.2.2.1), encoded by LEUM_RS01430 or LEUM_RS03695 or LEUM_RS03890.
- H2O + N-Ribosylnicotinamide <=> Nicotinamide + D-Ribose in the cytoplasm. N-ribosylnicotinamide ribohydrolase (EC 3.2.2.1), encoded by LEUM_RS01430 or LEUM_RS03695 or LEUM_RS03890.
- 5-Phospho-alpha-D-ribose 1-diphosphate + Xanthine => Diphosphate + Xanthosine 5'-phosphate in the cytoplasm. xanthine phosphoribosyltransferase (EC 2.4.2.22), encoded by LEUM_RS10025.
- ATP + L-Glutamine + H2O + Xanthosine 5'-phosphate => AMP + L-Glutamate + Guanosine monophosphate + 2 H+ + Diphosphate in the cytoplasm. GMP synthase (EC 6.3.5.2), encoded by LEUM_RS08755 or LEUM_RS08725.
- ATP + N2-Formyl-N1-(5-phospho-D-ribosyl)glycinamide + L-Glutamine + H2O <=> ADP + 2-(Formamido)-N1-(5-phospho-D-ribosyl)acetamidine + L-Glutamate + H+ + Phosphate in the cytoplasm. phosphoribosylformylglycinamidine synthase (EC 6.3.5.3), encoded by purS [LEUM_RS03515] or purQ [LEUM_RS03520] or purL [LEUM_RS03525].
- ATP + 2-(Formamido)-N1-(5-phospho-D-ribosyl)acetamidine => ADP + 5-amino-1-(5-phospho-D-ribosyl)imidazole + H+ + Phosphate in the cytoplasm. phosphoribosylaminoimidazole synthase (EC 6.3.3.1), encoded by purM [LEUM_RS03535].
- 5-amino-1-(5-phospho-D-ribosyl)imidazole + CO2 => 5-amino-1-(5-phospho-D-ribosyl)imidazole-4-carboxylate + 2 H+ in the cytoplasm. phosphoribosylaminoimidazole carboxylase (EC 4.1.1.21), encoded by purE [LEUM_RS03500] and purK [LEUM_RS03505].
- 5-amino-1-(5-phospho-D-ribosyl)imidazole-4-carboxylate + L-Aspartate + ATP <=> (S)-2-succinate + ADP + H+ + Phosphate in the cytoplasm. phosphoribosylaminoimidazolesuccinocarboxamide synthase (EC 6.3.2.6), encoded by LEUM_RS03510.
- (S)-2-succinate <=> 5-Amino-1-(5-Phospho-D-ribosyl)imidazole-4-carboxamide + Fumarate in the cytoplasm. adenylosuccinate lyase (EC 4.3.2.2), encoded by purB [LEUM_RS06785].
- (S)-Dihydroorotate + Fumarate <=> Orotate + Succinate in the cytoplasm. (S)-dihydroorotate:fumarate oxidoreductase (EC 1.3.98.1), encoded by LEUM_RS06245.
- Orotidine 5'-phosphate + Diphosphate <=> Orotate + 5-Phospho-alpha-D-ribose 1-diphosphate in the cytoplasm. orotate phosphoribosyltransferase (EC 2.4.2.10), encoded by pyrE [LEUM_RS05885].
- (S)-Dihydroorotate + Oxygen <=> Hydrogen peroxide + Orotate in the cytoplasm. Dihydoorotic acid dehydrogenase (EC 1.3.3.1), encoded by (COBRAProtein514 [LLNZ_RS05625] and COBRAProtein515 [LLNZ_RS05630]) or LEUM_RS06245.
- (S)-Dihydroorotate + NAD+ <=> H+ + NADH + Orotate in the cytoplasm. dihydoorotic acid dehydrogenase (NAD) (EC 1.3.1.14), encoded by LEUM_RS06245.
- L-Glutamine + H2O + 5-Phospho-alpha-D-ribose 1-diphosphate => L-Glutamate + Diphosphate + 5-Phospho-beta-D-ribosylamine in the cytoplasm. glutamine phosphoribosyldiphosphate amidotransferase (EC 2.4.2.14), encoded by purF [LEUM_RS03530].
- ATP + Glycine + 5-Phospho-beta-D-ribosylamine <=> ADP + N1-(5-Phospho-D-ribosyl)glycinamide + H+ + Phosphate in the cytoplasm. phosphoribosylglycinamide synthetase (EC 6.3.4.13), encoded by purD [LEUM_RS03415].
- Adenine + 5-Phospho-alpha-D-ribose 1-diphosphate => AMP + Diphosphate in the cytoplasm. adenine phosphoribosyltransferase (EC 2.4.2.7), encoded by LEUM_RS07205.
- Hypoxanthine + 5-Phospho-alpha-D-ribose 1-diphosphate => Inosine monophosphate + Diphosphate in the cytoplasm. hypoxanthine phosphoribosyltransferase (Hypoxanthine) (EC 2.4.2.8), encoded by hpt [LEUM_RS01960] or hpt [LEUM_RS06780].
- H2O + Inosine monophosphate => Inosine + Phosphate in the cytoplasm. 5'-nucleotidase (IMP) (EC 3.1.3.5), encoded by LEUM_RS06455.
- H2O + Inosine => Hypoxanthine + D-Ribose in the cytoplasm. purine nucleosidase (inosine) (EC 3.2.2.1), encoded by LEUM_RS01430 or LEUM_RS03695 or LEUM_RS03890.
- L-Aspartate + Guanosine triphosphate + Inosine monophosphate => N6-(1,2-Dicarboxyethyl)-AMP + Guanosine diphosphate + 2 H+ + Phosphate in the cytoplasm. adenylosuccinate synthase (EC 6.3.4.4), encoded by LEUM_RS07135.
- N6-(1,2-Dicarboxyethyl)-AMP => AMP + Fumarate in the cytoplasm. adenylosuccinate lyase (EC 4.3.2.2), encoded by purB [LEUM_RS06785].
- Guanine + 5-Phospho-alpha-D-ribose 1-diphosphate => Guanosine monophosphate + Diphosphate in the cytoplasm. guanine phosphoribosyltransferase (EC 2.4.2.8), encoded by hpt [LEUM_RS01960] or hpt [LEUM_RS06780].
- ATP + Guanosine monophosphate => ADP + Guanosine diphosphate in the cytoplasm. deoxyguanylate kinase (dGMP:ATP) (EC 2.7.4.8), encoded by gmk [LEUM_RS08345] or LEUM_RS08965.
- Guanosine monophosphate + H2O => Guanosine + Phosphate in the cytoplasm. 5'-nucleotidase (GMP) (EC 3.1.3.5), encoded by LEUM_RS06455.
- Guanosine + H2O => Guanine + D-Ribose in the cytoplasm. purine nucleosidase (guanosine) (EC 3.2.2.1), encoded by LEUM_RS01430 or LEUM_RS03695 or LEUM_RS03890.
- 5-Phospho-alpha-D-ribose 1-diphosphate + Uracil => Diphosphate + Uridine monophosphate in the cytoplasm. uracil phosphoribosyltransferase (EC 2.4.2.9), encoded by pyrR [LEUM_RS06695] or upp [LEUM_RS07030].
- ATP + Uridine monophosphate <=> ADP + Uridine diphosphate in the cytoplasm. ATP:nucleoside-phosphate phosphotransferase (EC 2.7.4.9), encoded by pyrH [LEUM_RS05845].
- Reduced thioredoxin + Uridine diphosphate => Deoxy uridine diphosphate + H2O + Oxidized thioredoxin in the cytoplasm. ribonucleoside-diphosphate reductase (UDP) (EC 1.17.4.1), encoded by nrdE [LEUM_RS01225] and nrdF [LEUM_RS01235].
- ATP + Uridine diphosphate => ADP + Uridine triphosphate in the cytoplasm. nucleoside-diphosphate kinase (ATP:UDP) (EC 2.7.4.6), encoded by ndk [LEUM_RS07690].
- H2O + Uridine triphosphate => H+ + Diphosphate + Uridine monophosphate in the cytoplasm. Nucleoside triphosphate pyrophosphorylase (utp) (EC 3.6.1.19), encoded by LEUM_RS02980.
- H2O + Uridine monophosphate => Phosphate + Uridine in the cytoplasm. 5'-nucleotidase (UMP) (EC 3.1.3.5), encoded by LEUM_RS06455.
- Cytidine + H2O + H+ <=> Ammonium + Uridine in the cytoplasm. cytidine deaminase (EC 3.5.4.5), encoded by LEUM_RS02160.
- H2O + Uridine => D-Ribose + Uracil in the cytoplasm. pyrimidine nucleosidase (uridine) (EC 3.2.2.8), encoded by LEUM_RS03695.
- ATP + L-Glutamine + H2O + Uridine triphosphate => ADP + Cytidine triphosphate + L-Glutamate + 2 H+ + Phosphate in the cytoplasm. UTP:ammonia ligase(ADP-forming) (EC 6.3.4.2), encoded by LEUM_RS02530.
- Cytidine triphosphate + H2O => Cytidine diphosphate + H+ + Phosphate in the cytoplasm. nucleoside-triphosphatase (CTP) (EC 3.6.1.15), encoded by LEUM_RS02320 or LEUM_RS06120 or LEUM_RS09390.
- Cytidine diphosphate + Reduced thioredoxin => Deoxy cytidine diphosphate + H2O + Oxidized thioredoxin in the cytoplasm. ribonucleoside-diphosphate reductase (CDP) (EC 1.17.4.1), encoded by nrdE [LEUM_RS01225] and nrdF [LEUM_RS01235].
- ATP + Cytidine diphosphate => ADP + Cytidine triphosphate in the cytoplasm. nucleoside-diphosphate kinase (ATP:CDP) (EC 2.7.4.6), encoded by ndk [LEUM_RS07690].
- Cytidine triphosphate + H2O => Cytidine monophosphate + H+ + Diphosphate in the cytoplasm. Nucleoside triphosphate pyrophosphorylase (ctp) (EC 3.6.1.19), encoded by LEUM_RS02980.
- ATP + Cytidine monophosphate => ADP + Cytidine diphosphate in the cytoplasm. cytidylate kinase (CMP) (EC 2.7.4.14), encoded by cmk [LEUM_RS06315].
- Cytidine monophosphate + H2O => Cytidine + Phosphate in the cytoplasm. 5'-nucleotidase (CMP) (EC 3.1.3.5), encoded by LEUM_RS06455.
- Cytidine monophosphate + H2O + H+ => Ammonium + Uridine monophosphate in the cytoplasm. dCMP deaminase (CMP) (EC 3.5.4.12), encoded by LEUM_RS02240.
- ATP + Ammonium + Uridine triphosphate => ADP + Cytidine triphosphate + 2 H+ + Phosphate in the cytoplasm. CTP synthase (NH3) (EC 6.3.4.2), encoded by LEUM_RS02530.
- 5-amino-1-(5-phospho-D-ribosyl)imidazole + ATP + Bicarbonate => 5-phosphoribosyl-5-carboxyaminoimidazole + ADP + 2 H+ + Phosphate in the cytoplasm. 5-amino-1-(5-phospho-D-ribosyl)imidazole:carbon-dioxide ligase (ADP-forming) (EC 6.3.4.18), encoded by purK [LEUM_RS03505].
- 5-phosphoribosyl-5-carboxyaminoimidazole => 5-amino-1-(5-phospho-D-ribosyl)imidazole-4-carboxylate in the cytoplasm. 5-carboxyamino-1-(5-phospho-D-ribosyl)imidazole carboxymutase (EC 5.4.99.18), encoded by purE [LEUM_RS03500].
- Guanosine triphosphate + H2O => Guanosine diphosphate + H+ + Phosphate in the cytoplasm. GTP phosphohydrolase (EC 3.6.1.15), encoded by obgE [LEUM_RS02540] or era [LEUM_RS03800] or LEUM_RS04270 or rsgA [LEUM_RS07390] or hflX [LEUM_RS09045] or tuf [LEUM_RS03065].
- Deoxy adenosine triphosphate + H2O => Deoxy Adenosine monophosphate + H+ + Diphosphate in the cytoplasm. Nucleoside triphosphate pyrophosphorylase (datp) (EC 3.6.1.19), encoded by LEUM_RS01850.
- ATP + Deoxy Adenosine monophosphate => ADP + Deoxy adenosine diphosphate in the cytoplasm. deoxyadenylate kinase (EC 2.7.4.3), encoded by LEUM_RS01040.
- Deoxy Adenosine monophosphate + H2O => DAD-2 + Phosphate in the cytoplasm. 2'-Deoxyadenosine 5'-monophosphate phosphohydrolase (EC 3.1.3.5), encoded by LEUM_RS06455.
- DAD-2 + H2O + H+ => Deoxyinosine + Ammonium in the cytoplasm. Deoxyadenosine deaminase (EC 3.5.4.4), encoded by add [LEUM_RS03945].
- ATP + Deoxyinosine => ADP + dIMP + H+ in the cytoplasm. 2'-deoxyinosine kinase (EC 2.7.1.76), encoded by LEUM_RS03015 [LEUM_0617] or LEUM_RS01415.
- ATP + DAD-2 => ADP + Deoxy Adenosine monophosphate + H+ in the cytoplasm. 2'-deoxyadenosine kinase (EC 2.7.1.76), encoded by LEUM_RS03015 [LEUM_0617] or LEUM_RS01415.
- ATP + Reduced thioredoxin => Deoxy adenosine triphosphate + H2O + Oxidized thioredoxin in the cytoplasm. ribonucleoside-triphosphate reductase (EC 1.17.4.2), encoded by nrdG [LEUM_RS07525] or nrdD [LEUM_RS07530].
- AMP + ATP => 2 ADP in the cytoplasm. adenylate kinase (EC 2.7.4.3), encoded by LEUM_RS01040.
- AMP + H2O => Adenosine + Phosphate in the cytoplasm. 5'-nucleotidase (AMP) (EC 3.1.3.5), encoded by LEUM_RS06455.
- Adenosine + H2O => Adenine + D-Ribose in the cytoplasm. purine nucleosidase (adenosine) (EC 3.2.2.1), encoded by LEUM_RS01430 or LEUM_RS03695 or LEUM_RS03890.
- Adenine + H2O + H+ => Hypoxanthine + Ammonium in the cytoplasm. Adenine aminohydrolase (EC 3.5.4.2), encoded by ade [LEUM_RS03330].
- Adenosine + H2O + H+ => Inosine + Ammonium in the cytoplasm. adenosine deaminase (EC 3.5.4.4), encoded by add [LEUM_RS03945].
- (S)-Dihydroorotate + H2O <=> N-Carbamoyl-L-aspartate + H+ in the cytoplasm. dihydroorotase (EC 3.5.2.3), encoded by LEUM_RS05905.
- 5-Formamido-1-(5-phospho-D-ribosyl)imidazole-4-carboxamide => H2O + Inosine monophosphate in the cytoplasm. IMP cyclohydrolase (EC 3.5.4.10), encoded by purH [LEUM_RS03545].
- H+ + Orotidine 5'-phosphate => CO2 + Uridine monophosphate in the cytoplasm. orotidine-5'-phosphate decarboxylase (EC 4.1.1.23), encoded by pyrF [LEUM_RS05890].
- 2 ATP + L-Glutamine + H2O + Bicarbonate => 2 ADP + Carbamoyl phosphate + L-Glutamate + 2 H+ + Phosphate in the cytoplasm. carbamoyl-phosphate synthase (glutamine-hydrolysing) (EC 6.3.5.5), encoded by (LEUM_RS06690 and LEUM_RS06685) or (carA [LEUM_RS05900] and carB [LEUM_RS05895]).
- 2 ATP + Bicarbonate + Ammonium => 2 ADP + Carbamoyl phosphate + 2 H+ + Phosphate in the cytoplasm. carbamoyl-phosphate synthase (EC 6.3.5.5), encoded by (LEUM_RS06690 and LEUM_RS06685) or (carA [LEUM_RS05900] and carB [LEUM_RS05895]).
- Cytosine + H2O + H+ => Ammonium + Uracil in the cytoplasm. Cytosine deaminase (EC 3.5.4.1), encoded by tadA [LEUM_RS01320].
- H2O + XTP => H+ + Diphosphate + Xanthosine 5'-phosphate in the cytoplasm. Nucleoside triphosphate pyrophosphorylase (xtp) (EC 3.6.1.19), encoded by LEUM_RS02980.
- ATP + H2O => AMP + H+ + Diphosphate in the cytoplasm. Nucleoside triphosphate pyrophosphorylase (atp) (EC 3.6.1.19), encoded by LEUM_RS01850.
- ATP + Deoxy Inosine diphosphate => ADP + Deoxy Inosine triphosphate in the cytoplasm. ATP:nucleoside-diphosphate phosphatransferase (EC 2.7.4.6), encoded by ndk [LEUM_RS07690].
- Deoxy Inosine triphosphate + H2O => Deoxy Inosine diphosphate + H+ + Phosphate in the cytoplasm. nucleoside-triphosphatase (dITP) (EC 3.6.1.15), encoded by LEUM_RS02320 or LEUM_RS06120 or LEUM_RS09390.
- Deoxy Inosine triphosphate + H2O => dIMP + H+ + Diphosphate in the cytoplasm. 2'-Deoxyinosine-5'-triphosphate pyrophosphohydrolase (EC 3.6.1.19), encoded by LEUM_RS02980.
- ATP + Inosine diphosphate => ADP + Inosine triphosphate in the cytoplasm. ATP:nucleoside-diphosphate phosphatransferase (EC 2.7.4.6), encoded by ndk [LEUM_RS07690].
- H2O + Inosine triphosphate => H+ + Inosine diphosphate + Phosphate in the cytoplasm. nucleoside-triphosphatase (ITP) (EC 3.6.1.15), encoded by LEUM_RS02320 or LEUM_RS06120 or LEUM_RS09390.
- H2O + Inosine triphosphate => H+ + Inosine monophosphate + Diphosphate in the cytoplasm. Nucleoside triphosphate pyrophosphorylase (itp) (EC 3.6.1.19), encoded by LEUM_RS01850.
- ATP + Deoxyguanosine => ADP + dGMP + H+ in the cytoplasm. deoxyguanosine kinase (EC 2.7.1.77), encoded by LEUM_RS03015 [LEUM_0617] or LEUM_RS01415.
- dGMP + H2O => Deoxyguanosine + Phosphate in the cytoplasm. 2'-Deoxyguanosine 5'-monophosphate phosphohydrolase (EC 3.1.3.5), encoded by LEUM_RS06455.